One subsystem of Gut microbiome atlas model msp_0301, a genome-scale metabolic model of Faecalibacterium prausnitzii 1 (metagenomic species pangenome msp_0301): 18 reactions.
The model file names no subsystems; reactions are grouped by the subsystem or pathway that their identifiers have in BiGG, VMH, KEGG or MetaCyc, so a group may be only a fragment of its pathway.

1. Hexosaminidase, EC 3.2.1.52
   H2O + Chitobiose → 2 N-Acetyl-D-glucosamine  (cytosol)

2. ATP:N-acetyl-D-glucosamine 6-phosphotransferase, EC 2.7.1.59
   ATP + N-Acetyl-D-glucosamine → ADP + N-Acetyl-D-glucosamine 6-phosphate  (cytosol)

3. N-Acetyl-D-glucosamine-6-phosphate amidohydrolase, EC 3.5.1.25
   H2O + N-Acetyl-D-glucosamine 6-phosphate → Acetate + D-Glucosamine phosphate  (cytosol)

4. D-Glucosamine-6-phosphate ketol-isomerase(deaminating), EC 3.5.99.6
   H2O + D-Glucosamine phosphate ⇌ NH3 + D-fructose-6-phosphate  (cytosol)

5. D-Glucosamine 1-phosphate 1,6-phosphomutase, EC 5.4.2.10, 5.4.2.2
   D-Glucosamine1-phosphate ⇌ D-Glucosamine phosphate  (cytosol)

6. N-Acetyl-D-glucosamine 6-phosphate 2-epimerase, EC 5.1.3.9
   N-Acetyl-D-glucosamine 6-phosphate ⇌ N-Acetylmannosamine 6-phosphate  (cytosol)

7. Protein-N(pai)-phosphohistidine:sugar N(pai)-phosphotransferase, EC 2.7.1.69
   H+ + N-Acetyl-D-glucosamine + Protein N-pros-phosphohistidine → N-Acetyl-D-glucosamine 6-phosphate + Protein histidine  (cytosol)

8. Protein-N(pai)-phosphohistidine:sugar N(pai)-phosphotransferase, EC 2.7.1.69
   N-Acetylmuramate + Protein N-pros-phosphohistidine ⇌ Protein histidine + MurNAc 6-phosphate  (cytosol)

9. N-acetylmuramate 6-phosphate hydrolase, EC 4.2.1.126
   H2O + MurNAc 6-phosphate → D-Lactate + N-Acetyl-D-glucosamine 6-phosphate  (cytosol)

10. CTP:N-acylneuraminate cytidylyltransferase, EC 2.7.7.43
   CTP + Neu5Ac → PPi + CMP-N-acetylneuraminate  (cytosol)

11. N-Acetylneuraminate pyruvate-lyase, EC 4.1.3.3
   Neu5Ac ⇌ Pyruvate + N-Acetyl-D-mannosamine  (cytosol)

12. CTP:N-acylneuraminate cytidylyltransferase, EC 2.7.7.43
   CTP + NeuNGc → PPi + CMP-NeuNGc  (cytosol)

13. Acetyl-CoA:D-glucosamine-1-phosphate N-acetyltransferase, EC 2.3.1.157, 2.3.1.4
   Acetyl-CoA + D-Glucosamine1-phosphate → CoA + H+ + N-Acetyl-D-glucosamine1-phosphate  (cytosol)

14. UTP:N-acetyl-alpha-D-glucosamine-1-phosphate uridylyltransferase, EC 2.7.7.23
   UTP + N-Acetyl-D-glucosamine1-phosphate ⇌ PPi + UDP-N-acetylglucosamine  (cytosol)

15. Phosphoenolpyruvate:UDP-N-acetyl-D-glucosamine, EC 2.5.1.7
   UDP-N-acetylglucosamine + Phosphoenolpyruvate ⇌ Phosphate + H+ + UDP-N-acetylglucosamine enolpyruvate  (cytosol)

16. UDP-N-acetylmuramate:NADP+ oxidoreductase, EC 1.1.1.158
   NADH + H+ + UDP-N-acetylglucosamine enolpyruvate → NAD + UDP-MurNAc  (cytosol)

17. UDP-N-acetylmuramate:NADP+ oxidoreductase, EC 1.1.1.158
   NADPH + H+ + UDP-N-acetylglucosamine enolpyruvate → NADP + UDP-MurNAc  (cytosol)

18. rxn07476, EC 2.7.8.-
   Undecaprenylphosphate + UDP-L-Ara4FN ⇌ UDP + Undecaprenyl phosphate alpha-L-Ara4FN  (cytosol)

Subsystem: Amino sugar and nucleotide sugar metabolism